One subsystem of AGORA2 Curtobacterium flaccumfaciens UCD AKU, a genome-scale metabolic model of Curtobacterium flaccumfaciens UCD AKU, version 2.01: 7 reactions and 10 genes.

reaction | equation | compartment | EC | gene rule | PMID
thiazole phosphate synthesis | ATP + L-cysteine + 1-deoxy-D-xylulose 5-phosphate + L-tyrosine → 4-Hydroxy-benzyl alcohol + 4-Methyl-5-(2-phosphoethyl)-thiazole + L-alanine + AMP + CO2 + H2O + H+ + Diphosphate | cytosol | - | unknown gene and (g.31863.CDS.1922 or g.31863.CDS.2061 or g.31863.CDS.2331 or g.31863.CDS.1910) and unknown genes | -
thiamine-phosphate diphosphorylase | 2-Methyl-4-amino-5-hydroxymethylpyrimidine diphosphate + 4-Methyl-5-(2-phosphoethyl)-thiazole + H+ → Diphosphate + Thiamin monophosphate | cytosol | 2.5.1.3 | 1292022.3.peg.2682 | -
thiamine-phosphate kinase | ATP + Thiamin monophosphate → ADP + Thiamine diphosphate | cytosol | 2.7.4.16 | g.31863.CDS.3168 or g.31863.CDS.517 | -
Thiamine-phosphate diphosphorylase | 2-Methyl-4-amino-5-hydroxymethylpyrimidine diphosphate + 4-Methyl-5-[2-(phosphonooxy)ethyl]-1,3-thiazole-2-carboxylate + 2 H+ ⇌ CO2 + Diphosphate + Thiamin monophosphate | cytosol | - | 1292022.3.2682_5.peg | -
Thiamin Pyrophosphokinase (Ec 2.7.6.2) | ATP + Thiamin → AMP + H+ + Thiamine diphosphate | cytosol | 2.7.6.2 | - | -
thiaminase | H2O + Thiamin → 4-Amino-5-hydroxymethyl-2-methylpyrimidine + 4-Methyl-5-(2-hydroxyethyl)-thiazole + H+ | cytosol | 3.5.99.2 | g.31863.CDS.1372 | -
hydroxyethylthiazole kinase | 4-Methyl-5-(2-hydroxyethyl)-thiazole + ATP → 4-Methyl-5-(2-phosphoethyl)-thiazole + ADP + H+ | cytosol | 2.7.1.50 | g.31863.CDS.2048 | -

Genes: g.31863.CDS.2048, g.31863.CDS.1922, g.31863.CDS.2061, g.31863.CDS.2331, g.31863.CDS.1910, g.31863.CDS.1372, g.31863.CDS.3168, g.31863.CDS.517, 1292022.3.peg.2682, 1292022.3.2682_5.peg

Subsystem: Thiamine metabolism